Automatically generated model for Zebrafish-Brain-dko - Zebrafish-Brain-dko (SimonLammmm/ad-pd-retinoid): Alanine, aspartate and glutamate metabolism
Organism: an organism or community that the file does not name
5 reactions.
The model file names no subsystems; reactions are grouped by the subsystem or pathway that their identifiers have in BiGG, VMH, KEGG or MetaCyc, so a group may be only a fragment of its pathway.

- H2O + 2 ATP + CO2 + Ammonia <-> 2 ADP + Phosphate + Carbamoyl phosphate in the mitochondrial matrix. Carbon-dioxide:ammonia ligase (ADP-forming,carbamate-phosphorylating) [mitochondria] (EC 6.3.4.16), no gene assigned. KEGG R00149.
- H2O + O2 + L-Aspartate -> Ammonia + Hydrogen peroxide + Oxaloacetate in the mitochondrial matrix. L-Aspartic acid:oxygen oxidoreductase (deaminating) [mitochondria] (EC 1.4.3.2), no gene assigned. KEGG R00357.
- L-Alanine + Glyoxylate -> Pyruvate + Glycine in the mitochondrial matrix. L-Alanine:glyoxylate aminotransferase [mitochondria] (EC 2.6.1.44), no gene assigned. KEGG R00369.
- 2 H2O + NADP+ + 1-Pyrroline-5-carboxylate -> NADPH + L-Glutamate + H+ in the mitochondrial matrix. (S)-1-pyrroline-5-carboxylate:NADP+ oxidoreductase [mitochondria] (EC 1.5.1.12), no gene assigned. KEGG R00708.
- H2O + NAD+ + L-Glutamate <-> NADH + Ammonia + 2-Oxoglutarate + H+ in the mitochondrial matrix. L-glutamate:NAD+ oxidoreductase (deaminating) [mitochondria] (EC 1.4.1.3), no gene assigned. KEGG R00243.